One subsystem of Path2Models BMID000000142726, a genome-scale metabolic model of Streptococcus pyogenes M1 476: 2 reactions and 1 gene.
The model assigns no subsystems; reactions are grouped by the KEGG pathway of their KEGG reaction, so a group may be only a fragment of its pathway. Arrows are two-way because the pipeline did not curate directions.

1. retinol:NAD+ oxidoreductase, EC 1.1.1.1, 1.1.1.105
   H(+) + NADH(2-) + retinal ⇌ all-trans-retinol + NAD(+)  (intracellular)
   Genes: M1GAS476_0065

2. retinol: NADP+ oxidoreductase, EC 1.1.1.-, 1.1.1.105, 1.1.1.300
   H(+) + retinal + NADPH ⇌ all-trans-retinol + NADP(+)  (intracellular)
   Genes: M1GAS476_0065

Subsystem: Retinol metabolism